One subsystem of AGORA2 Salmonella enterica subsp enterica serovar Agona str 40 E 08, a genome-scale metabolic model of Salmonella enterica subsp enterica serovar Agona str 40 E 08, version 2.01: 9 reactions and 11 genes.

1. 4 hydroxybenzoate carboxy lyase phenol forming
   4-hydroxybenzoate + H+ ⇌ CO2 + Phenol  (cytosol)
   Genes: SA40A_RS14165
   MetaNetX MNXR7063

2. Aryl dialkyl phosphate hydrolase
   Aryl dialkyl phosphate + H2O ⇌ Dialkyl phosphate + H+ + Phenol  (cytosol)
   Genes: SA40A_RS10810 or WP_001079739.1

3. 4-Nitrophenyl phosphate phosphohydrolase, EC 3.1.3.1, 3.1.3.2, 3.1.3.41
   4-nitrophenyl phosphate(2-) + H2O → H+ + phosphate + 4-Hydroxynitrobenzene, p-Nitrophenol  (cytosol)
   Genes: WP_000985574.1 or WP_000217910.1
   MetaNetX MNXR6332

4. ATP:anthranilate N-adenylyltransferase
   anthranilate + ATP ⇌ N-Adenylylanthranilate + Diphosphate  (cytosol)
   Genes: SA40A_RS28015

5. 4-aminobenzoate,NADPH:oxygen oxidoreductase (1-hydroxylating, decarboxylating)
   4-Aminobenzoate + 2 H+ + NADPH + O2 → 4-Aminophenol + CO2 + H2O + NADP+  (cytosol)
   Genes: SA40A_RS24325

6. 4-aminobenzoate,NADH:oxygen oxidoreductase (1-hydroxylating, decarboxylating)
   4-Aminobenzoate + 2 H+ + NADH + O2 → 4-Aminophenol + CO2 + H2O + NAD+  (cytosol)
   Genes: SA40A_RS24325

7. Acylamide aminohydrolase, EC 3.5.1.4
   Benzamide + H2O → benzoate + Ammonium  (cytosol)
   Genes: SA40A_RS26360
   MetaNetX MNXR93869

8. Dihydrophloroglucinol hydrolase
   Dihydrophloroglucinol + H2O ⇌ 3-Hydroxy-5-oxohexanoate + H+  (cytosol)
   Genes: SA40A_RS22440 or WP_001098923.1

9. Mandelonitrile benzaldehyde-lyase
   Benzaldehyde cyanohydrin ⇌ Benzaldehyde + hydrogen cyanide  (cytosol)
   Genes: WP_001186148.1

Genes: SA40A_RS14165, WP_000985574.1, WP_000217910.1, SA40A_RS28015, SA40A_RS24325, SA40A_RS10810, WP_001079739.1, SA40A_RS26360, SA40A_RS22440, WP_001098923.1, WP_001186148.1

Subsystem: Aminobenzoate degradation